Exchange/demand reaction in Enterococcus faecalis TUSoD Ef11
Subsystem of AGORA2 Enterococcus faecalis TUSoD Ef11, a genome-scale metabolic model of Enterococcus faecalis TUSoD Ef11, version 2.01. It holds 189 reactions and 128 genes.

- ATP + H2O → ADP + H+ + phosphate in the cytosol. Demand for ATP, Cytosolic, no gene assigned. MetaNetX MNXR892.
- → DNA replication in the cytosol. DNA replication, encoded by HMPREF0347_RS16340 and HMPREF0347_RS16680 and (WP_002360352.1 or HMPREF0347_RS16740) and HMPREF0347_RS21990 and (HMPREF0347_RS21995 or WP_002356013.1) and HMPREF0347_RS11930 and HMPREF0347_RS13275 and unknown gene and HMPREF0347_RS09875 and HMPREF0347_RS16335 and HMPREF0347_RS19375 and unknown gene and HMPREF0347_RS12020 and (HMPREF0347_RS16825 or WP_002389657.1 or WP_002380276.1) and (WP_002389124.1 or WP_002389688.1 or HMPREF0347_RS13980 or HMPREF0347_RS21960) and (HMPREF0347_RS21975 or WP_002389714.1) and HMPREF0347_RS18060 and HMPREF0347_RS16735 and (HMPREF0347_RS21970 or WP_002361457.1) and HMPREF0347_RS17930 and (HMPREF0347_RS08700 or HMPREF0347_RS10705) and HMPREF0347_RS19380 and (WP_002357484.1 or HMPREF0347_RS16180).
- → Protein biosynthesis in the cytosol. Protein biosynthesis, encoded by HMPREF0347_RS09195 and HMPREF0347_RS11830 and HMPREF0347_RS10470 and HMPREF0347_RS13460 and (HMPREF0347_RS12410 or HMPREF0347_RS13800) and HMPREF0347_RS21175 and HMPREF0347_RS11025 and HMPREF0347_RS12230 and HMPREF0347_RS10540 and HMPREF0347_RS21095 and (HMPREF0347_RS15745 or HMPREF0347_RS19810) and HMPREF0347_RS11450 and HMPREF0347_RS21780 and HMPREF0347_RS19355 and HMPREF0347_RS18495 and HMPREF0347_RS21070 and HMPREF0347_RS21770 and HMPREF0347_RS13420 and HMPREF0347_RS17805 and HMPREF0347_RS12240 and unknown gene and HMPREF0347_RS10250 and HMPREF0347_RS21085 and HMPREF0347_RS09465 and HMPREF0347_RS09470 and HMPREF0347_RS21065 and HMPREF0347_RS21115 and HMPREF0347_RS21120 and HMPREF0347_RS10545 and (HMPREF0347_RS21075 or HMPREF0347_RS18395) and HMPREF0347_RS18490 and HMPREF0347_RS13465 and HMPREF0347_RS21080 and HMPREF0347_RS21945 and HMPREF0347_RS22000 and (HMPREF0347_RS20870 or WP_002411025.1) and HMPREF0347_RS10260 and HMPREF0347_RS21130 and HMPREF0347_RS21145 and (HMPREF0347_RS18400 or HMPREF0347_RS11840 or HMPREF0347_RS12170) and HMPREF0347_RS15050 and HMPREF0347_RS13495 and HMPREF0347_RS15045 and HMPREF0347_RS21125 and HMPREF0347_RS21105 and HMPREF0347_RS21055 and HMPREF0347_RS21135 and HMPREF0347_RS21015 and (HMPREF0347_RS18050 or WP_002365369.1) and HMPREF0347_RS21090 and (HMPREF0347_RS21535 or HMPREF0347_RS18790) and HMPREF0347_RS09855 and HMPREF0347_RS10090 and HMPREF0347_RS21050 and HMPREF0347_RS15375 and HMPREF0347_RS17780 and HMPREF0347_RS21100 and HMPREF0347_RS21110 and HMPREF0347_RS21025 and HMPREF0347_RS20845 and HMPREF0347_RS21045 and HMPREF0347_RS21020 and HMPREF0347_RS13160 and HMPREF0347_RS21060 and HMPREF0347_RS12235 and HMPREF0347_RS13615 and HMPREF0347_RS21140 and HMPREF0347_RS15955 and HMPREF0347_RS21005 and HMPREF0347_RS18015 and HMPREF0347_RS21170 and HMPREF0347_RS21965 and HMPREF0347_RS19360 and HMPREF0347_RS17195 and HMPREF0347_RS13290 and HMPREF0347_RS19365 and HMPREF0347_RS21955.
- → RNA transcription in the cytosol. RNA transcription, encoded by HMPREF0347_RS08745 and unknown gene and HMPREF0347_RS18525 and HMPREF0347_RS15370 and HMPREF0347_RS16820 and HMPREF0347_RS09110 and HMPREF0347_RS09105 and HMPREF0347_RS21010 and HMPREF0347_RS16645 and (HMPREF0347_RS22005 or WP_002356011.1) and HMPREF0347_RS17935 and HMPREF0347_RS18520 and unknown gene.
Boundary reactions, cytosol, leaves the system: 2-(Hydroxymethyl)phenol; 4-Hydroxy-benzyl alcohol; 5-deoxyribose; 5-Methylthio-D-ribose; glycolaldehyde; Hydroquinone; Sodium; teichuronic acid (GlcA + GalNac, 45 repeating unit).
Boundary reactions, cytosol, both ways: 4,5-dihydroxy-2,3-pentanedione; Produced biomass; Peptidoglycan polymer (n-1 subunits).
Boundary reactions, extracellular space, both ways: 1,5-Diaminopentane; 2-Oxobutanoate; L-dopa; 4-Aminobenzoate; 4-Amino-5-hydroxymethyl-2-methylpyrimidine; 5-Fluorouracil; 5-Methyltetrahydrofolate; 7-Aminoclonazepam; chenodeoxycholate; Acetate; Acetaldehyde; N-acetyl-D-glucosamine; (R)-Acetoin; Adenine; Adenosine; Adenosylcobalamin; L-alanine; L-alanyl-L-aspartate; L-alanyl-L-glutamine; L-alanyl-L-glutamate; L-alanylglycine; L-alanyl-L-histidine; L-alanyl-L-leucine; L-alanyl-L-threonine; Allantoin; 7-Amino Nitrozepam; L-arabinose; Arbutin; L-arginine; Arsenobetaine; L-asparagine; L-aspartate; Biotin; calcium(2+); Cob(I)alamin; Cob(II)alamin; Cadmium; cellobiose; L-cysteinylglycine; Chloramphenicol; Choline; Cholate; Choline sulfate; Citrate; Chloride; Carbon dioxide; Co2+; L-Carnitine; cytosine; crotonobetaine; Cu2+; L-cysteine; Clonazepam; deoxycholic acid; Dextrin; Gemcitabine; 2,2-Difluorodeoxyuridine; glycochenodeoxycholate; Dopamine; 2-deoxy-D-ribose; Ethanolamine; Ethanol; 5-Fluorocytosine; Fe2+; Fe3+; Ferrichrome; Folate; Formate; D-Fructose; D-Galactose; galactitol; D-Glucosamine; gamma-butyrobetaine; glycocholate; D-glucose; D-gluconate; L-glutamine; L-glutamate; Glycine; Glycyl-L-asparagine; Glycyl-L-aspartate; glycine betaine; Glycerol; Gly-Cys; Glycyl-L-glutamine; Glycyl-L-glutamate; Glycylleucine; Glycyl-L-methionine; Glycylphenylalanine; Glycylproline; Glycyl-L-tyrosine; Guanine; proton; Water; Hydrogen sulfide; Hg2+; L-histidine; Hypoxanthine; L-isoleucine; potassium; Kestose (2 fru, 1 glc inulin-type fructo-oligosaccharide); Kestopentaose (4 fru, 1 glc inulin-type fructo-oligosaccharide); Kestotetraose (3 fru, 1 glc inulin-type fructo-oligosaccharide); D-lactate; L-lactate; Lactose; L-leucine; L-lysine; L-malate; Maltose; Maltohexaose; maltotriose; D-Mannose; D-Methionine; L-methionine; L-methionyl-L-alanine; L-methionine-R-sulfoxide; L-Methionine Sulfoxide; magnesium; Mn2+; D-Mannitol; Menaquinone 7; Menaquinone 8; Sodium; Nicotinate; Nitrosochloramphenicol; Ammonium; NMN; Nitrite; Nitrate; Nitrazepam, Benzalin, Neozepam; O2; Ornithine; Lead; L-phenylalanine; Protoheme; hydrogenphosphate; (R)-Pantothenate; Diphosphate; L-proline; Putrescine; Pyridoxamine; Pyridoxal; Pyridoxine; Pyruvate; Ubiquinone-8; R406; R788 (Fostamatinib); D-ribose; Riboflavin.
Boundary reactions, extracellular space, both ways: Salicin; D-glucitol; L-serine; sulfate; Spermidine; Succinate; Sucrose; Taurine; taurocholate; taurochenodeoxycholate; Taurodeoxycholic acid; 5,6,7,8-Tetrahydrofolate; Thiamin; L-threonine; trimethylamine; Trimethylamine N-oxide; Trehalose; L-tryptophan; Tyramine; L-tyrosine; uracil; L-valine; Xanthine; Zinc.